SRR9205586.asm1 (Gibbons-Lab/2021_microbiome_course_data): Energy Production and Conversion
Organism: an organism or community that the file does not name
8 reactions and 7 genes.
The model file names no subsystems; reactions are grouped by the subsystem or pathway that their identifiers have in BiGG, VMH, KEGG or MetaCyc, so a group may be only a fragment of its pathway.

1. Acetolactate synthase (ACLS_a), EC 2.2.1.6
   H+ + Pyruvate + Thiamine diphosphate → CO2 + Hydroxy ethyl Thiamin diphosphate  (cytosol)
   Genes: k141_39_32

2. FADH2 dehydrogenase (menaquinone 7 as acceptor) (FADH2D)
   FADH2 + Menaquinone 7 → FAD + Menaquinol 7  (cytosol)
   Genes: k141_86_52

3. Isocitrate:NADP+ oxidoreductase (decarboxylating) (ICITRED)
   Isocitrate + NADP+ ⇌ H+ + NADPH + Oxalosuccinate  (cytosol)
   Genes: k141_28_136

4. Oxalosuccinate carboxy-lyase (2-oxoglutarate-forming) (OSUCCL)
   H+ + Oxalosuccinate → 2-Oxoglutarate + CO2  (cytosol)
   Genes: k141_28_136

5. Phosphofructokinase (s7p) (PFK_4)
   ATP + Sedoheptulose 7-phosphate → ADP + Sedoheptulose 1,7-bisphosphate + H+  (cytosol)
   Genes: k141_28_128

6. Pyruvate:menaquinone oxidoreductase (POX3)
   H2O + Menaquinone 7 + Pyruvate → Acetate + CO2 + Menaquinol 7  (cytosol)
   Genes: k141_96_13

7. Acetyl-CoA synthetase (ACS_1)
   Acetate + ATP + CoA → Acetyl-CoA + AMP + Diphosphate  (cytosol)
   Genes: k141_5_88

8. Succinate dehydrogenase dehydrogenase (menaquinone 8 as acceptor) (SUCD2)
   FAD + 2 H+ + Menaquinone 7 + Succinate → FADH2 + Fumarate + Menaquinol 7  (cytosol)
   Genes: k141_58_123